One subsystem of KBase model GCF_000212375.1, a genome-scale metabolic model of Porphyromonas asaccharolytica DSM 20707: 4 reactions and 1 gene.
The model file names no subsystems; reactions are grouped by the subsystem or pathway that their identifiers have in BiGG, VMH, KEGG or MetaCyc, so a group may be only a fragment of its pathway.

1. (S)-3-Hydroxybutanoyl-CoA:NAD+ oxidoreductase, EC 1.1.1.211, 1.1.1.35
   NAD + (S)-3-Hydroxybutyryl-CoA <-> NADH + H+ + Acetoacetyl-CoA  (cytosol)
   Genes: PORAS_RS08230

2. fatty acid oxidation (double bonds on even num. carbon), peroxisomal
   6 NADH + NADP + 7 Acetyl-CoA + 6 H2O2 + 6 H+ -> 6 H2O + 6 NAD + NADPH + 6 O2 + 6 CoA + Tetradecenoyl-CoA  (cytosol)

3. Acetyl-CoA:acetyl-CoA C-acetyltransferase, EC 2.3.1.9
   2 Acetyl-CoA -> CoA + Acetoacetyl-CoA  (cytosol)

4. Fatty acid oxidation (double bond on even num. carbon), peroxisomal
   8 NADH + NADP + 9 Acetyl-CoA + 8 H2O2 + 8 H+ -> 8 H2O + 8 NAD + NADPH + 8 O2 + 8 CoA + Octadecenoyl-CoA  (cytosol)

Subsystem: Fatty Acid Degradation